Biosynthesis of cofactors - Salmonella enterica subsp. enterica serovar Typhimurium SL1344 (part 2 of 2)
KEGG pathway sey01240
Organism: Salmonella enterica subsp. enterica serovar Typhimurium SL1344 (Prokaryotes > Bacteria > Enterobacteria > Salmonella)
Projected from a reference pathway through KEGG orthologs, so not all of it need apply to this organism.

## Pyridoxal phosphate biosynthesis, erythrose-4P => pyridoxal-P (module M00124, complete in this genome)
Step 3: 2-Oxo-3-hydroxy-4-phosphobutanoate <=> O-Phospho-4-hydroxy-L-threonine. O-Phospho-4-hydroxy-L-threonine + 2-Oxoglutarate <=> 2-Oxo-3-hydroxy-4-phosphobutanoate + L-Glutamate (R05085, EC 2.6.1.52). Catalysed by phosphoserine aminotransferase: serC (SL1344_0914).
Step 4: O-Phospho-4-hydroxy-L-threonine => 2-Amino-3-oxo-4-phosphonooxybutyrate. O-Phospho-4-hydroxy-L-threonine + NAD+ <=> 2-Amino-3-oxo-4-phosphonooxybutyrate + NADH + H+ (R05681, EC 1.1.1.262). Catalysed by 4-hydroxythreonine-4-phosphate dehydrogenase: pdxAa (SL1344_0092).
Step 5: 2-Amino-3-oxo-4-phosphonooxybutyrate => 3-Amino-2-oxopropyl phosphate. 2-Amino-3-oxo-4-phosphonooxybutyrate <=> 3-Amino-2-oxopropyl phosphate + CO2 (R07406, EC 1.1.1.262). Catalysed by 4-hydroxythreonine-4-phosphate dehydrogenase: pdxAa.
Step 6: 3-Amino-2-oxopropyl phosphate => Pyridoxine phosphate. 3-Amino-2-oxopropyl phosphate + 1-Deoxy-D-xylulose 5-phosphate <=> Pyridoxine phosphate + Orthophosphate + 2 H2O (R05838, EC 2.6.99.2). Catalysed by pyridoxine 5-phosphate synthase: pdxJ (SL1344_2540).
Step 7: Pyridoxine phosphate => Pyridoxal phosphate. Pyridoxine phosphate + Oxygen <=> Hydrogen peroxide + Pyridoxal phosphate (R00278, EC 1.4.3.5). Catalysed by pyridoxamine 5'-phosphate oxidase: pdxH (SL1344_1380).

## De novo pyrimidine biosynthesis, glutamine (+ PRPP) => UMP (module M00051, complete in this genome)
Step 1: L-Glutamine => Carbamoyl phosphate. 2 ATP + L-Glutamine + HCO3- + H2O <=> 2 ADP + Orthophosphate + L-Glutamate + Carbamoyl phosphate (R00575, EC 6.3.5.5). Catalysed by carbamoyl-phosphate synthase large subunit: carB (SL1344_0068); carbamoyl-phosphate synthase small subunit: carA (SL1344_0067).
Step 2: Carbamoyl phosphate => N-Carbamoyl-L-aspartate. Carbamoyl phosphate + L-Aspartate <=> Orthophosphate + N-Carbamoyl-L-aspartate (R01397, EC 2.1.3.2). Catalysed by aspartate carbamoyltransferase catalytic subunit: pyrB (SL1344_4391); aspartate carbamoyltransferase regulatory subunit: pyrI (SL1344_4390).
Step 3: N-Carbamoyl-L-aspartate => (S)-Dihydroorotate. (S)-Dihydroorotate + H2O <=> N-Carbamoyl-L-aspartate (R01993, EC 3.5.2.3). Catalysed by dihydroorotase: pyrC (SL1344_1100), SL1344_4375.
Step 4: (S)-Dihydroorotate => Orotate. (S)-Dihydroorotate + Quinone <=> Orotate + Hydroquinone (R01868, EC 1.3.5.2). Catalysed by dihydroorotate dehydrogenase: pyrD (SL1344_0998).
Step 5: Orotate + 5-Phospho-alpha-D-ribose 1-diphosphate => Orotidine 5'-phosphate. Orotidine 5'-phosphate + Diphosphate <=> Orotate + 5-Phospho-alpha-D-ribose 1-diphosphate (R01870, EC 2.4.2.10). Catalysed by orotate phosphoribosyltransferase: pyrE (SL1344_3699).
Step 6: Orotidine 5'-phosphate => UMP. Orotidine 5'-phosphate <=> UMP + CO2 (R00965, EC 4.1.1.23). Catalysed by orotidine-5'-phosphate decarboxylase: pyrF (SL1344_1639).

## Pyrimidine ribonucleotide biosynthesis, UMP => UDP/UTP,CDP/CTP (module M00052, complete in this genome)
Step 1: UMP <=> UDP. ATP + UMP <=> ADP + UDP (R00158, EC 2.7.4.22). Catalysed by uridylate kinase: pyrH (SL1344_0219).
Step 2: UDP <=> UTP. ATP + UDP <=> ADP + UTP (R00156, EC 2.7.4.6). Catalysed by nucleoside-diphosphate kinase: ndk (SL1344_2488).
Step 3: UTP => CTP. ATP + UTP + Ammonia <=> ADP + Orthophosphate + CTP (R00571, EC 6.3.4.2). Catalysed by CTP synthase: pyrG (SL1344_2932). Alternatively: ATP + UTP + L-Glutamine + H2O <=> ADP + Orthophosphate + CTP + L-Glutamate (R00573, EC 6.3.4.2). Catalysed by CTP synthase: pyrG.
Step 4: CTP <=> CDP. ATP + CDP <=> ADP + CTP (R00570, EC 2.7.4.6). Catalysed by nucleoside-diphosphate kinase: ndk.

## NAD biosynthesis, aspartate => quinolinate => NAD (module M00115, complete in this genome)
Step 1: L-Aspartate => Iminoaspartate. L-Aspartate + Oxygen <=> Iminoaspartate + Hydrogen peroxide (R00481, EC 1.4.3.16). Catalysed by L-aspartate oxidase: nadB (SL1344_2605).
Step 2: Iminoaspartate => Quinolinate. Quinolinate + 2 H2O + Orthophosphate <=> Iminoaspartate + Glycerone phosphate (R04292, EC 2.5.1.72). Catalysed by quinolinate synthase: nadA (SL1344_0733).
Step 3: Quinolinate => Nicotinate D-ribonucleotide. Nicotinate D-ribonucleotide + Diphosphate + CO2 <=> Quinolinate + 5-Phospho-alpha-D-ribose 1-diphosphate (R03348, EC 2.4.2.19). Catalysed by nicotinate-nucleotide pyrophosphorylase (carboxylating): nadC (SL1344_0145).
Step 4: Nicotinate D-ribonucleotide => Deamino-NAD+. ATP + Nicotinate D-ribonucleotide <=> Diphosphate + Deamino-NAD+ (R03005, EC 2.7.7.18). Catalysed by nicotinate-nucleotide adenylyltransferase: nadD (SL1344_0633).
Step 5: Deamino-NAD+ => NAD+. ATP + Deamino-NAD+ + Ammonia <=> AMP + Diphosphate + NAD+ (R00189, EC 6.3.1.5). Catalysed by NAD+ synthase: nadE (SL1344_1245).

## Pantothenate biosynthesis, valine/L-aspartate => pantothenate (module M00119, complete in this genome)
Step 1: L-Valine <=> 3-Methyl-2-oxobutanoic acid. L-Valine + 2-Oxoglutarate <=> 3-Methyl-2-oxobutanoic acid + L-Glutamate (R01214, EC 2.6.1.42). Catalysed by branched-chain amino acid aminotransferase: ilvE (SL1344_3863).
Step 2: 3-Methyl-2-oxobutanoic acid => 2-Dehydropantoate. 5,10-Methylenetetrahydrofolate + 3-Methyl-2-oxobutanoic acid + H2O <=> Tetrahydrofolate + 2-Dehydropantoate (R01226, EC 2.1.2.11). Catalysed by 3-methyl-2-oxobutanoate hydroxymethyltransferase: panB (SL1344_0183).
Step 3: 2-Dehydropantoate => (R)-Pantoate. (R)-Pantoate + NADP+ <=> 2-Dehydropantoate + NADPH + H+ (R02472, EC 1.1.1.169). Catalysed by 2-dehydropantoate 2-reductase: apbA (SL1344_0428), SL1344_2535.
Step 4: New starting compound: L-Aspartate => beta-Alanine. L-Aspartate <=> beta-Alanine + CO2 (R00489, EC 4.1.1.11). Catalysed by aspartate 1-decarboxylase: panD (SL1344_0181).
Step 5: (R)-Pantoate + beta-Alanine => Pantothenate. ATP + (R)-Pantoate + beta-Alanine <=> AMP + Diphosphate + Pantothenate (R02473, EC 6.3.2.1). Catalysed by pantoate--beta-alanine ligase: panC (SL1344_0182).

## Coenzyme A biosynthesis, pantothenate => CoA (module M00120, complete in this genome)
Step 1: Pantothenate => D-4'-Phosphopantothenate. ATP + Pantothenate <=> ADP + D-4'-Phosphopantothenate (R03018, EC 2.7.1.33). Catalysed by type I pantothenate kinase: coaA (SL1344_4083).
Step 2: D-4'-Phosphopantothenate => (R)-4'-Phosphopantothenoyl-L-cysteine. CTP + D-4'-Phosphopantothenate + L-Cysteine <=> CMP + Diphosphate + (R)-4'-Phosphopantothenoyl-L-cysteine (R04231, EC 6.3.2.5). Catalysed by phosphopantothenoylcysteine decarboxylase / phosphopantothenate---cysteine ligase: dfp (SL1344_3696).
Step 3: (R)-4'-Phosphopantothenoyl-L-cysteine => Pantetheine 4'-phosphate. (R)-4'-Phosphopantothenoyl-L-cysteine <=> Pantetheine 4'-phosphate + CO2 (R03269, EC 4.1.1.36). Catalysed by phosphopantothenoylcysteine decarboxylase / phosphopantothenate---cysteine ligase: dfp.
Step 4: Pantetheine 4'-phosphate => Dephospho-CoA. ATP + Pantetheine 4'-phosphate <=> Diphosphate + Dephospho-CoA (R03035, EC 2.7.7.3). Catalysed by pantetheine-phosphate adenylyltransferase: coaD (SL1344_3691).
Step 5: Dephospho-CoA => CoA. ATP + Dephospho-CoA <=> ADP + CoA (R00130, EC 2.7.1.24). Catalysed by dephospho-CoA kinase: coaE (SL1344_0140).

## Biotin biosynthesis, pimeloyl-ACP/CoA => biotin (module M00123, complete in this genome)
Step 1: Pimeloyl-[acyl-carrier protein] => 8-Amino-7-oxononanoate. Pimeloyl-[acyl-carrier protein] + L-Alanine <=> 8-Amino-7-oxononanoate + Acyl-carrier protein + CO2 (R10124, EC 2.3.1.47). Catalysed by 8-amino-7-oxononanoate synthase: bioF (SL1344_0772).
Step 2: New starting compound: Pimeloyl-CoA => 8-Amino-7-oxononanoate. Pimeloyl-CoA + L-Alanine <=> 8-Amino-7-oxononanoate + CoA + CO2 (R03210, EC 2.3.1.47). Catalysed by 8-amino-7-oxononanoate synthase: bioF.
Step 3: 8-Amino-7-oxononanoate => 7,8-Diaminononanoate. S-Adenosyl-L-methionine + 8-Amino-7-oxononanoate <=> S-Adenosyl-4-methylthio-2-oxobutanoate + 7,8-Diaminononanoate (R03231, EC 2.6.1.62). Catalysed by adenosylmethionine---8-amino-7-oxononanoate aminotransferase: bioA (SL1344_0770).
Step 4: 7,8-Diaminononanoate => Dethiobiotin. ATP + 7,8-Diaminononanoate + CO2 <=> ADP + Orthophosphate + Dethiobiotin (R03182, EC 6.3.3.3). Catalysed by dethiobiotin synthetase: bioDa (SL1344_0774), bioDb (SL1344_1419).
Step 5: Dethiobiotin => Biotin. Dethiobiotin + Sulfur donor + 2 S-Adenosyl-L-methionine + 2 e- + 2 H+ <=> Biotin + 2 L-Methionine + 2 5'-Deoxyadenosine (R01078, EC 2.8.1.6). Catalysed by biotin synthase: bioB (SL1344_0771).

## Molybdenum cofactor biosynthesis, GTP => molybdenum cofactor (module M00880, complete in this genome)
Step 1: GTP => (8S)-3',8-Cyclo-7,8-dihydroguanosine 5'-triphosphate. GTP + S-Adenosyl-L-methionine + Reduced acceptor <=> (8S)-3',8-Cyclo-7,8-dihydroguanosine 5'-triphosphate + 5'-Deoxyadenosine + L-Methionine + Acceptor (R09394, EC 4.1.99.22). Catalysed by GTP 3',8-cyclase: moaA (SL1344_0778).
Step 2: (8S)-3',8-Cyclo-7,8-dihydroguanosine 5'-triphosphate => Precursor Z. (8S)-3',8-Cyclo-7,8-dihydroguanosine 5'-triphosphate + H2O <=> Precursor Z + Diphosphate (R11372, EC 4.6.1.17). Catalysed by cyclic pyranopterin monophosphate synthase: moaC (SL1344_0780).
Step 3: Precursor Z => Molybdopterin. Precursor Z + 2 Thiocarboxy-[sulfur-carrier protein] <=> Molybdopterin + 2 Sulfur-carrier protein (R09395, EC 2.8.1.12). Catalysed by molybdopterin synthase catalytic subunit: moaE (SL1344_0782).
Step 4: Molybdopterin => Adenylated molybdopterin. ATP + Molybdopterin <=> Diphosphate + Adenylated molybdopterin (R09726, EC 2.7.7.75). Catalysed by molybdopterin adenylyltransferase: moaB (SL1344_0779); molybdopterin adenylyltransferase: mog (SL1344_0008).
Step 5: Adenylated molybdopterin => Molybdoenzyme molybdenum cofactor. Adenylated molybdopterin + Molybdate <=> Molybdoenzyme molybdenum cofactor + AMP + H2O (R09735, EC 2.10.1.1). Catalysed by molybdopterin molybdotransferase: moeA (SL1344_0822).

## Adenine ribonucleotide biosynthesis, IMP => ADP,ATP (module M00049, complete in this genome)
Step 1: IMP => N6-(1,2-Dicarboxyethyl)-AMP. GTP + IMP + L-Aspartate <=> GDP + Orthophosphate + N6-(1,2-Dicarboxyethyl)-AMP (R01135, EC 6.3.4.4). Catalysed by adenylosuccinate synthase: purA (SL1344_4299).
Step 2: N6-(1,2-Dicarboxyethyl)-AMP => AMP. N6-(1,2-Dicarboxyethyl)-AMP <=> Fumarate + AMP (R01083, EC 4.3.2.2). Catalysed by adenylosuccinate lyase: purB (SL1344_1170).
Step 3: AMP => ADP. ATP + AMP <=> 2 ADP (R00127, EC 2.7.4.3). Catalysed by adenylate kinase: adk (SL1344_0481).
Step 4: ADP => ATP. ATP + NDP <=> ADP + Nucleoside triphosphate (R00331, EC 2.7.4.6). Catalysed by nucleoside-diphosphate kinase: ndk.

## Lipoic acid biosynthesis, plants and bacteria, octanoyl-ACP => dihydrolipoyl-E2/H (module M00881, complete in this genome)
Step 1: Octanoyl-[acp] => [Lipoyl-carrier protein E2]-N6-octanoyl-L-lysine. Octanoyl-[acp] + Lipoyl-carrier protein E2 <=> [Lipoyl-carrier protein E2]-N6-octanoyl-L-lysine + Acyl-carrier protein (R12427, EC 2.3.1.181). Catalysed by lipoyl(octanoyl) transferase: lipB (SL1344_0623).
Step 2: [Lipoyl-carrier protein E2]-N6-octanoyl-L-lysine => Enzyme N6-(dihydrolipoyl)lysine. [Lipoyl-carrier protein E2]-N6-octanoyl-L-lysine + [Fe-S] cluster scaffold protein carrying a [4Fe-4S]2+ cluster + 2 S-Adenosyl-L-methionine + 2 Reduced [2Fe-2S] ferredoxin + 8 H+ <=> Enzyme N6-(dihydrolipoyl)lysine + [Fe-S] cluster scaffold protein + 2 Hydrogen sulfide + 4 Fe2+ + 2 L-Methionine + 2 5'-Deoxyadenosine + 2 Oxidized [2Fe-2S] ferredoxin (R12423, EC 2.8.1.8). Catalysed by lipoyl synthase: lipA (SL1344_0621).
Step 3: From the substrate of step 1: Octanoyl-[acp] => [Glycine cleavage system H]-N6-octanoyl-L-lysine. Octanoyl-[acp] + Glycine cleavage system H <=> [Glycine cleavage system H]-N6-octanoyl-L-lysine + Acyl-carrier protein (R12428, EC 2.3.1.181). Catalysed by lipoyl(octanoyl) transferase: lipB.
Step 4: [Glycine cleavage system H]-N6-octanoyl-L-lysine => Dihydrolipoylprotein. [Glycine cleavage system H]-N6-octanoyl-L-lysine + [Fe-S] cluster scaffold protein carrying a [4Fe-4S]2+ cluster + 2 S-Adenosyl-L-methionine + 2 Reduced [2Fe-2S] ferredoxin + 8 H+ <=> Dihydrolipoylprotein + [Fe-S] cluster scaffold protein + 2 Hydrogen sulfide + 4 Fe2+ + 2 L-Methionine + 2 5'-Deoxyadenosine + 2 Oxidized [2Fe-2S] ferredoxin (R12424, EC 2.8.1.8). Catalysed by lipoyl synthase: lipA.

## Glutathione biosynthesis, glutamate => glutathione (module M00118, complete in this genome)
Step 1: L-Glutamate => gamma-L-Glutamyl-L-cysteine. ATP + L-Glutamate + L-Cysteine <=> ADP + Orthophosphate + gamma-L-Glutamyl-L-cysteine (R00894, EC 6.3.2.2). Catalysed by glutamate---cysteine ligase: gshA (SL1344_2803).
Step 2: gamma-L-Glutamyl-L-cysteine => Glutathione. ATP + gamma-L-Glutamyl-L-cysteine + Glycine <=> ADP + Orthophosphate + Glutathione (R00497, EC 6.3.2.3). Catalysed by glutathione synthase: gshB (SL1344_3070).

## Cobalamin biosynthesis, anaerobic, uroporphyrinogen III => sirohydrochlorin => cobyrinate a,c-diamide (module M00924, partly present)
Step 1: Uroporphyrinogen III => Precorrin 2. Reaction R03194 (cysG, hemX), as in step 6 of module M00846.
Step 2: Precorrin 2 => Sirohydrochlorin. Reaction R03947 (cysG), as in step 7 of module M00846.
Step 3: Sirohydrochlorin => Cobalt-sirohydrochlorin. Sirohydrochlorin + Cobalt ion <=> Cobalt-sirohydrochlorin + 2 H+ (R05807, EC 4.99.1.3). Catalysed by sirohydrochlorin cobaltochelatase: cbiK (SL1344_2001).
Step 4: Cobalt-sirohydrochlorin => Cobalt-factor III. Cobalt-sirohydrochlorin + S-Adenosyl-L-methionine <=> Cobalt-factor III + S-Adenosyl-L-homocysteine (R05808, EC 2.1.1.151). Catalysed by precorrin-2/cobalt-factor-2 C20-methyltransferase: cbiL (SL1344_2000).
Step 5: Cobalt-factor III => Cobalt-precorrin 4. S-Adenosyl-L-methionine + Cobalt-factor III + Reduced acceptor <=> S-Adenosyl-L-homocysteine + Cobalt-precorrin 4 + Acceptor (R11580, EC 2.1.1.272). Catalysed by precorrin-3B C17-methyltransferase / cobalt-factor III methyltransferase: cbiH (SL1344_2003).
Step 6: Cobalt-precorrin 4 => Cobalt-precorrin 5A. Cobalt-precorrin 4 + S-Adenosyl-L-methionine <=> Cobalt-precorrin 5A + S-Adenosyl-L-homocysteine (R05810, EC 2.1.1.271). Catalysed by precorrin-4/cobalt-precorrin-4 C11-methyltransferase: cbiF (SL1344_2005).
Step 7: Cobalt-precorrin 5A => Cobalt-precorrin 5B. Cobalt-precorrin 5A + H2O <=> Cobalt-precorrin 5B + Acetaldehyde (R07772, EC 3.7.1.12). Catalysed by cobalt-precorrin 5A hydrolase: cbiG (SL1344_2004).
Step 8: Cobalt-precorrin 5B => Cobalt-precorrin 6. Cobalt-precorrin 5B + S-Adenosyl-L-methionine <=> Cobalt-precorrin 6 + S-Adenosyl-L-homocysteine (R07773, EC 2.1.1.195). Catalysed by cobalt-precorrin-5B (C1)-methyltransferase: cbiD (SL1344_2008).
Step 9: Cobalt-precorrin 6 => Cobalt-dihydro-precorrin 6. Cobalt-precorrin 6 + NADH + H+ <=> Cobalt-dihydro-precorrin 6 + NAD+ (R05812, EC 1.3.1.106). Catalysed by precorrin-6A/cobalt-precorrin-6A reductase: cbiJ (SL1344_2002).
Step 10: Cobalt-dihydro-precorrin 6 => Cobalt-precorrin 7. Cobalt-dihydro-precorrin 6 + S-Adenosyl-L-methionine <=> Cobalt-precorrin 7 + S-Adenosyl-L-homocysteine + CO2 (R07774, EC 2.1.1.196). Catalysed by cobalt-precorrin-6B (C15)-methyltransferase: cbiT (SL1344_2006).
Step 11: Cobalt-precorrin 7 => Cobalt-precorrin 8. Cobalt-precorrin 7 + S-Adenosyl-L-methionine <=> Cobalt-precorrin 8 + S-Adenosyl-L-homocysteine (R07775, EC 2.1.1.289). Catalysed by cobalt-precorrin-7 (C5)-methyltransferase: cbiE (SL1344_2007).
Step 12: Cobalt-precorrin 8 <=> Cobyrinate (R05814, EC 5.4.99.60). Catalysed by precorrin-8X/cobalt-precorrin-8 methylmutase: cbiC (SL1344_2009).
Step 13: Cobyrinate => Cob(II)yrinate a,c diamide. Cobyrinate + 2 L-Glutamine + 2 ATP + 2 H2O <=> Cob(II)yrinate a,c diamide + 2 L-Glutamate + 2 ADP + 2 Orthophosphate (R05815, EC 6.3.5.11). Catalysed by cobyrinic acid a,c-diamide synthase: cbiA (SL1344_2011).

## Cobalamin biosynthesis, aerobic, uroporphyrinogen III => precorrin 2 => cobyrinate a,c-diamide (module M00925, partly present)
Step 1: Uroporphyrinogen III => Precorrin 2. Reaction R03194 (cysG, hemX), as in step 6 of module M00846.
Step 2: Precorrin 2 => Precorrin 3A. S-Adenosyl-L-methionine + Precorrin 2 <=> S-Adenosyl-L-homocysteine + Precorrin 3A + H+ (R03948, EC 2.1.1.130). Catalysed by precorrin-2/cobalt-factor-2 C20-methyltransferase: cbiL.
Step 3: Precorrin 3A => Precorrin 3B. Reaction R05217. No gene is listed for this step.
Step 4: Precorrin 3B => Precorrin 4. S-Adenosyl-L-methionine + Precorrin 3B <=> S-Adenosyl-L-homocysteine + Precorrin 4 (R05180, EC 2.1.1.131). Catalysed by precorrin-3B C17-methyltransferase / cobalt-factor III methyltransferase: cbiH.
Step 5: Precorrin 4 => Precorrin 5. S-Adenosyl-L-methionine + Precorrin 4 <=> S-Adenosyl-L-homocysteine + Precorrin 5 (R05181, EC 2.1.1.133). Catalysed by precorrin-4/cobalt-precorrin-4 C11-methyltransferase: cbiF.
Step 6: Precorrin 5 => Precorrin 6X. Reaction R05219. No gene is listed for this step.
Step 7: Precorrin 6X => Precorrin 6Y. Precorrin 6Y + NADP+ <=> Precorrin 6X + NADPH + H+ (R05150, EC 1.3.1.54). Catalysed by precorrin-6A/cobalt-precorrin-6A reductase: cbiJ.
Step 8: Precorrin 6Y => Precorrin 8X. Reaction R05149. No gene is listed for this step.
Step 9: Precorrin 8X <=> Hydrogenobyrinate (R05177, EC 5.4.99.61). Catalysed by precorrin-8X/cobalt-precorrin-8 methylmutase: cbiC.
Step 10: Hydrogenobyrinate => Hydrogenobyrinate a,c diamide. Hydrogenobyrinate + 2 L-Glutamine + 2 ATP + 2 H2O <=> Hydrogenobyrinate a,c diamide + 2 Orthophosphate + 2 L-Glutamate + 2 ADP (R05224, EC 6.3.5.9). Catalysed by cobyrinic acid a,c-diamide synthase: cbiA.
Step 11: Hydrogenobyrinate a,c diamide => Cob(II)yrinate a,c diamide. Reaction R05227. No gene is listed for this step.

## C1-unit interconversion, prokaryotes (module M00140, partly present)
Step 1: Tetrahydrofolate => 5,10-Methylenetetrahydrofolate. 5,10-Methylenetetrahydrofolate + Glycine + H2O <=> Tetrahydrofolate + L-Serine (R00945, EC 2.1.2.1). Catalysed by glycine hydroxymethyltransferase: glyA (SL1344_2517).
Step 2: 5,10-Methylenetetrahydrofolate <=> 5,10-Methenyltetrahydrofolate. 5,10-Methylenetetrahydrofolate + NADP+ <=> 5,10-Methenyltetrahydrofolate + NADPH (R01220, EC 1.5.1.5). Catalysed by methylenetetrahydrofolate dehydrogenase (NADP+) / methenyltetrahydrofolate cyclohydrolase: folD (SL1344_0535).
Step 3: 5,10-Methenyltetrahydrofolate <=> 10-Formyltetrahydrofolate. 5,10-Methenyltetrahydrofolate + H2O <=> 10-Formyltetrahydrofolate + H+ (R01655, EC 3.5.4.9). Catalysed by methylenetetrahydrofolate dehydrogenase (NADP+) / methenyltetrahydrofolate cyclohydrolase: folD.
Step 4: 10-Formyltetrahydrofolate => Tetrahydrofolate. Reaction R00943. No gene is listed for this step.

## Further reactions
* Coproporphyrin III => Fe-coproporphyrin III. Fe-coproporphyrin III + 2 H+ <=> Coproporphyrin III + Fe2+ (R11329, EC 4.99.1.9). Catalysed by protoporphyrin/coproporphyrin ferrochelatase: hemH.
* D-Fructose 6-phosphate => D-Mannose 6-phosphate. D-Mannose 6-phosphate <=> D-Fructose 6-phosphate (R00772, EC 5.3.1.8). Catalysed by mannose-6-phosphate isomerase: manA (SL1344_1397).
* D-Glucose 1-phosphate => UDP-glucose. UTP + D-Glucose 1-phosphate <=> Diphosphate + UDP-glucose (R00289, EC 2.7.7.9). Catalysed by UTP--glucose-1-phosphate uridylyltransferase: galU (SL1344_1683), galF (SL1344_2075).
* UDP-glucose => UDP-glucuronate. UDP-glucose + H2O + 2 NAD+ <=> UDP-glucuronate + 2 NADH + 2 H+ (R00286, EC 1.1.1.22). Catalysed by UDPglucose 6-dehydrogenase: udg (SL1344_2057).
* 8-Amino-7-(carboxyamino)nonanoate => Dethiobiotin. 8-Amino-7-(carboxyamino)nonanoate + ATP <=> Dethiobiotin + ADP + Orthophosphate (R12934, EC 6.3.3.3). Catalysed by dethiobiotin synthetase: bioDa, bioDb.
* Chorismate => 4-Amino-4-deoxychorismate. Chorismate + L-Glutamine <=> 4-Amino-4-deoxychorismate + L-Glutamate (R01716, EC 2.6.1.85). Catalysed by para-aminobenzoate synthetase component II: pabA (SL1344_3436); para-aminobenzoate synthetase component I: pabB (SL1344_1753).
* 4-Amino-4-deoxychorismate => 4-Aminobenzoate. 4-Amino-4-deoxychorismate <=> 4-Aminobenzoate + Pyruvate (R05553, EC 4.1.3.38). Catalysed by 4-amino-4-deoxychorismate lyase: pabC (SL1344_1135).
* Phylloquinone => Phylloquinol. Phylloquinone + NADH + H+ <=> Phylloquinol + NAD+ (R03816, EC 1.6.5.2). Catalysed by NAD(P)H dehydrogenase (quinone): wrbA (SL1344_1058); NAD(P)H dehydrogenase (quinone): ytfG (SL1344_4334).
* Heme => Heme O. Heme + H2O + trans,trans-Farnesyl diphosphate <=> Heme O + Diphosphate (R07411, EC 2.5.1.141). Catalysed by heme o synthase: cyoE (SL1344_0433).
* GTP => 7,8-Dihydroneopterin 3'-triphosphate. GTP + H2O <=> 7,8-Dihydroneopterin 3'-triphosphate + Formate (R00424, EC 3.5.4.16). Catalysed by GTP cyclohydrolase IA: folE.
* 7,8-Dihydroneopterin 3'-triphosphate => 6-Pyruvoyltetrahydropterin. 7,8-Dihydroneopterin 3'-triphosphate <=> 6-Pyruvoyltetrahydropterin + Triphosphate (R04286, EC 4.2.3.12). Catalysed by 6-pyruvoyltetrahydropterin/6-carboxytetrahydropterin synthase: ptpS (SL1344_2928).
* 4-Methyl-5-(2-phosphooxyethyl)thiazole + 4-Amino-5-hydroxymethyl-2-methylpyrimidine diphosphate => Thiamin monophosphate. 4-Amino-5-hydroxymethyl-2-methylpyrimidine diphosphate + 4-Methyl-5-(2-phosphooxyethyl)thiazole <=> Diphosphate + Thiamin monophosphate (R03223, EC 2.5.1.3). Catalysed by thiamine-phosphate pyrophosphorylase: thiE.
* Menaquinone => Menaquinol. Menaquinone + H+ + NADH <=> Menaquinol + NAD+ (R02964, EC 1.6.5.2). Catalysed by NAD(P)H dehydrogenase (quinone): wrbA; NAD(P)H dehydrogenase (quinone): ytfG.
* NAD+ => NADP+. ATP + NAD+ <=> ADP + NADP+ (R00104, EC 2.7.1.23). Catalysed by NAD+ kinase: ppnK (SL1344_2655).
* 6-Hydroxymethyl-7,8-dihydropterin diphosphate => N-[(7,8-Dihydropterin-6-yl)methyl]-4-(beta-D-ribofuranosyl)aniline 5'-phosphate. 6-Hydroxymethyl-7,8-dihydropterin diphosphate + 4-(beta-D-Ribofuranosyl)aniline 5'-phosphate <=> N-[(7,8-Dihydropterin-6-yl)methyl]-4-(beta-D-ribofuranosyl)aniline 5'-phosphate + Diphosphate (R10339, EC 2.5.1.105). Catalysed by 7,8-dihydropterin-6-yl-methyl-4-(beta-D-ribofuranosyl)aminobenzene 5'-phosphate synthase: SL1344_2929.
* Dihydrofolate <=> Folate. Dihydrofolate + NAD+ <=> Folate + NADH + H+ (R02235, EC 1.5.1.3). Catalysed by dihydrofolate reductase: folA.
* Folate => Tetrahydrofolate. Tetrahydrofolate + 2 NAD+ <=> Folate + 2 NADH + 2 H+ (R00937, EC 1.5.1.3). Catalysed by dihydrofolate reductase: folA.
* Tetrahydrofolate <=> THF-L-glutamate. ATP + Tetrahydrofolate + L-Glutamate <=> ADP + Orthophosphate + THF-L-glutamate (R00942, EC 6.3.2.17). Catalysed by dihydrofolate synthase / folylpolyglutamate synthase: folC.
* Folate => Tetrahydrofolate. Tetrahydrofolate + 2 NADP+ <=> Folate + 2 NADPH + 2 H+ (R00940, EC 1.5.1.3). Catalysed by dihydrofolate reductase: folA.
* Dihydrofolate <=> Folate. Dihydrofolate + NADP+ <=> Folate + NADPH + H+ (R02236, EC 1.5.1.3). Catalysed by dihydrofolate reductase: folA.
* 4-Amino-5-hydroxymethyl-2-methylpyrimidine => 4-Amino-2-methyl-5-(phosphooxymethyl)pyrimidine. ATP + 4-Amino-5-hydroxymethyl-2-methylpyrimidine <=> ADP + 4-Amino-2-methyl-5-(phosphooxymethyl)pyrimidine (R03471, EC 2.7.1.49). Catalysed by hydroxymethylpyrimidine/phosphomethylpyrimidine kinase: thiD.
* 5-(2-Hydroxyethyl)-4-methylthiazole => 4-Methyl-5-(2-phosphooxyethyl)thiazole. ATP + 5-(2-Hydroxyethyl)-4-methylthiazole <=> ADP + 4-Methyl-5-(2-phosphooxyethyl)thiazole (R04448, EC 2.7.1.50). Catalysed by hydroxyethylthiazole kinase: thiM (SL1344_2124).
* Enzyme N6-(dihydrolipoyl)lysine <=> Enzyme N6-(lipoyl)lysine. Enzyme N6-(dihydrolipoyl)lysine + NAD+ <=> Enzyme N6-(lipoyl)lysine + NADH + H+ (R07618, EC 1.8.1.4). Catalysed by dihydrolipoyl dehydrogenase: lpdA (SL1344_0154).
* Pyridoxal <=> Pyridoxal phosphate. ATP + Pyridoxal <=> ADP + Pyridoxal phosphate (R00174, EC 2.7.1.35). Catalysed by pyridoxine kinase: pdxY (SL1344_1382), pdxK (SL1344_2398).
* L-Methionine => S-Adenosyl-L-methionine. Orthophosphate + Diphosphate + S-Adenosyl-L-methionine <=> ATP + L-Methionine + H2O (R00177, EC 2.5.1.6). Catalysed by S-adenosylmethionine synthetase: metK (SL1344_3065).
* Nicotinamide => Nicotinate. Nicotinamide + H2O <=> Nicotinate + Ammonia (R01268, EC 3.5.1.19). Catalysed by nicotinamidase/pyrazinamidase: nam (SL1344_1228).
* Nicotinate => Nicotinate D-ribonucleotide. Nicotinate D-ribonucleotide + Diphosphate + ADP + Orthophosphate <=> Nicotinate + 5-Phospho-alpha-D-ribose 1-diphosphate + ATP + H2O + H+ (R01724, EC 6.3.4.21). Catalysed by nicotinate phosphoribosyltransferase: pncB (SL1344_0941).
* Cob(I)alamin => Cobamide coenzyme. ATP + Cob(I)alamin <=> Triphosphate + Cobamide coenzyme (R01492, EC 2.5.1.154, 2.5.1.17). Catalysed by ethanolamine utilization cobalamin adenosyltransferase: eutT (SL1344_2430); cob(I)alamin adenosyltransferase: btuR.
* Pyridoxine <=> Pyridoxine phosphate. ATP + Pyridoxine <=> ADP + Pyridoxine phosphate (R01909, EC 2.7.1.35). Catalysed by pyridoxine kinase: pdxY, pdxK.
* L-Cysteine => [Enzyme]-S-sulfanylcysteine. [Enzyme]-cysteine + L-Cysteine <=> [Enzyme]-S-sulfanylcysteine + L-Alanine (R07460, EC 2.8.1.7). Catalysed by cysteine desulfurase: iscS (SL1344_2505).
* Octanoic acid => [Lipoyl-carrier protein E2]-N6-octanoyl-L-lysine. ATP + Octanoic acid + Lipoyl-carrier protein E2 <=> [Lipoyl-carrier protein E2]-N6-octanoyl-L-lysine + AMP + Diphosphate (R12429, EC 6.3.1.20). Catalysed by lipoate---protein ligase: lplA (SL1344_4503).
* 7,8-Dihydrobiopterin => Tetrahydrobiopterin. Tetrahydrobiopterin + NADP+ <=> 7,8-Dihydrobiopterin + NADPH + H+ (R11765, EC 1.5.1.3). Catalysed by dihydrofolate reductase: folA.
* THF-polyglutamate <=> THF-polyglutamate. ATP + THF-polyglutamate(n) + L-Glutamate <=> ADP + Orthophosphate + THF-polyglutamate(n+1) (R04241, EC 6.3.2.17). Catalysed by dihydrofolate synthase / folylpolyglutamate synthase: folC.

## Other genes on the map
* yhbT (SL1344_3246): conserved hypothetical protein [K24843]

## Modules complete in this genome
* Riboflavin biosynthesis, plants and bacteria, GTP => riboflavin/FMN/FAD (M00125)
* Tetrahydrofolate biosynthesis, GTP => THF (M00126)
* Thiamine biosynthesis, prokaryotes, AIR (+ DXP/tyrosine) => TMP/TPP (M00127)
* Adenine ribonucleotide biosynthesis, IMP => ADP,ATP (M00049)
* De novo pyrimidine biosynthesis, glutamine (+ PRPP) => UMP (M00051)
* Pyrimidine ribonucleotide biosynthesis, UMP => UDP/UTP,CDP/CTP (M00052)
* NAD biosynthesis, aspartate => quinolinate => NAD (M00115)
* Menaquinone biosynthesis, chorismate (+ polyprenyl-PP) => menaquinol (M00116)
* Ubiquinone biosynthesis, prokaryotes, chorismate (+ polyprenyl-PP) => ubiquinol (M00117)
* Glutathione biosynthesis, glutamate => glutathione (M00118)
* Pantothenate biosynthesis, valine/L-aspartate => pantothenate (M00119)
* Coenzyme A biosynthesis, pantothenate => CoA (M00120)
* Heme biosynthesis, plants and bacteria, glutamate => heme (M00121)
* Cobalamin biosynthesis, cobyrinate a,c-diamide => cobalamin (M00122)
* Biotin biosynthesis, pimeloyl-ACP/CoA => biotin (M00123)
* Pyridoxal phosphate biosynthesis, erythrose-4P => pyridoxal-P (M00124)
* Pimeloyl-ACP biosynthesis, BioC-BioH pathway, malonyl-ACP => pimeloyl-ACP (M00572)
* Siroheme biosynthesis, glutamyl-tRNA => siroheme (M00846)
* Lipoic acid biosynthesis, plants and bacteria, octanoyl-ACP => dihydrolipoyl-E2/H (M00881)
* Molybdenum cofactor biosynthesis, GTP => molybdenum cofactor (M00880)
* Ubiquinone biosynthesis, O2-independent, prokaryotes, chorismate (+ polyprenyl-PP) => ubiquinol (M00989)
